One subsystem of Path2Models BMID000000142323, a genome-scale metabolic model of Alteromonas macleodii (strain Balearic Sea AD45): 8 reactions and 6 genes.
The model assigns no subsystems; reactions are grouped by the KEGG pathway of their KEGG reaction, so a group may be only a fragment of its pathway. Arrows are two-way because the pipeline did not curate directions.

reaction | equation | compartment | EC | gene rule | PMID
L-cysteine:[ThiI] sulfurtransferase | L-cysteine zwitterion + [Enzyme]-cysteine <-> L-alanine zwitterion + [Enzyme]-S-sulfanylcysteine | intracellular | 2.8.1.7 | AMBAS45_13405 or AMBAS45_13425 | -
ATP:4-amino-2-methyl-5-phosphomethylpyrimidine phosphotransferase | 2-Methyl-4-amino-5-hydroxymethylpyrimidine diphosphate + ADP <-> ATP + 4-amino-2-methyl-5-phosphonatomethylpyrimidine(2-) | intracellular | 2.7.4.7 | AMBAS45_00505 | -
ATP:4-amino-5-hydroxymethyl-2-methylpyrimidine 5-phosphotransferase | H(+) + ADP + 4-amino-2-methyl-5-phosphonatomethylpyrimidine(2-) <-> ATP + 4-amino-5-hydroxymethyl-2-methylpyrimidine | intracellular | 2.7.1.49 | AMBAS45_00505 | -
R03472 | 4-amino-5-hydroxymethyl-2-methylpyrimidine <-> 5-amino-1-(5-phosphonato-D-ribosyl)imidazol-3-ium | intracellular | - | AMBAS45_00510 | -
2-methyl-4-amino-5-hydroxymethylpyrimidine-diphosphate:4-methyl-5-(2-phosphoethyl)-thiazole 2-methyl-4-aminopyridine-5-methenyltransferase | H(+) + 2-Methyl-4-amino-5-hydroxymethylpyrimidine diphosphate + 4-methyl-5-(2-phosphonatooxyethyl)thiazole(2-) <-> diphosphate(3-) + thiamine(1+) monophosphate(2-) | intracellular | 2.5.1.3 | AMBAS45_00505 | -
ATP:thiamin-phosphate phosphotransferase | ATP + thiamine(1+) monophosphate(2-) <-> ADP + Thiamine diphosphate | intracellular | 2.7.4.16 | AMBAS45_12940 | -
Thiamin diphosphate phosphohydrolase | H2O + Thiamine diphosphate <-> H(+) + thiamine(1+) monophosphate(2-) + phosphate | intracellular | 3.6.1.15 | AMBAS45_12940 | -
1-Deoxy-D-xylulose-5-phosphate pyruvate-lyase (carboxylating) | H(+) + pyruvate + D-glyceraldehyde 3-phosphate <-> CO(2) + 1-deoxy-D-xylulose 5-phosphate(2-) | intracellular | 2.2.1.7 | AMBAS45_12930 | -

Subsystem: Thiamine metabolism